1491.662 (emmamglass/PATHGENN): phytyl diphosphate biosynthesis
Organism: Clostridium botulinum
3 reactions and 1 gene.
The model file names no subsystems; reactions are grouped by the subsystem or pathway that their identifiers have in BiGG, VMH, KEGG or MetaCyc, so a group may be only a fragment of its pathway.
Identifiers like aoe:Clos_1275 are KEGG genes, often of other species, which seem to stand in for this genome's matching genes.

1. RXN-7658, EC 1.3.1.-
   NADPH + H+ + Geranylgeranyl diphosphate ⇌ Dihydrogeranylgeranyl diphosphate + NADP  (cytosol)
   Genes: aoe:Clos_1275

2. RXN-7659, EC 1.3.1.-
   NADPH + H+ + Dihydrogeranylgeranyl diphosphate ⇌ NADP + Tetrahydrogeranylgeranyl diphosphate  (cytosol)
   Genes: aoe:Clos_1275

3. RXN-7660, EC 1.3.1.-
   Tetrahydrogeranylgeranyl diphosphate + NADPH + H+ ⇌ Phytyl diphosphate + NADP  (cytosol)
   Genes: aoe:Clos_1275